AGORA 1.03 Bifidobacterium longum longum JCM 1217: Vitamin B6 metabolism
Organism: Bifidobacterium longum longum JCM 1217
7 reactions and 6 genes.

reaction | equation | compartment | EC | gene rule | PMID
Erythrose 4-phosphate dehydrogenase | D-Erythrose 4-phosphate + H2O + NAD+ <-> 4-Phospho-D-erythronate + 2 H+ + NADH | cytosol | 1.2.1.72 | 565042.11.peg.1291 | -
Pyridoxine biosynthesis glutamine amidotransferase | Glyceraldehyde 3-phosphate + L-glutamine + D-ribulose 5-phosphate(2-) -> L-glutamate(1-) + 3 H2O + H+ + phosphate + Pyridoxal 5-phosphate | cytosol | - | 565042.11.peg.487 or 565042.11.peg.488 | -
O-Phospho-4-hydroxy-L-threonine:2-oxoglutarate aminotransferase | L-glutamate(1-) + 2-Oxo-3-hydroxy-4-phosphobutanoate <-> 2-Oxoglutarate + O-Phospho-4-hydroxy-L-threonine | cytosol | 2.6.1.52 | 565042.11.peg.1667 | -
4-Hydroxy-L-threonine synthase | H2O + O-Phospho-4-hydroxy-L-threonine -> 4-Hydroxy-L-threonine + phosphate | cytosol | 4.2.3, 4.2.3.1 | 565042.11.peg.615 | -
Pyridoxamine Kinase | ATP + Pyridoxamine -> ADP + H+ + Pyridoxamine 5-phosphate | cytosol | 2.7.1.35 | 565042.11.peg.714 | -
Pyridoxal Kinase | ATP + Pyridoxal -> ADP + H+ + Pyridoxal 5-phosphate | cytosol | 2.7.1.35 | 565042.11.peg.714 | -
Pyridoxine Kinase | ATP + Pyridoxine -> ADP + H+ + Pyridoxine 5-phosphate | cytosol | 2.7.1.35 | 565042.11.peg.714 | -

Genes: 565042.11.peg.615, 565042.11.peg.1291, 565042.11.peg.1667, 565042.11.peg.487, 565042.11.peg.488, 565042.11.peg.714